Purine metabolism in Gardnerella vaginalis 284V
Subsystem of 698950.3 (emmamglass/Gardnerella_Pangenome), a genome-scale metabolic model of Gardnerella vaginalis 284V. It holds 67 reactions and 74 genes.
The model file names no subsystems; reactions are grouped by the subsystem or pathway that their identifiers have in BiGG, VMH, KEGG or MetaCyc, so a group may be only a fragment of its pathway.
Gene identifiers with a prefix, such as bih:BIP78_1623, appear to be sequence matches in KEGG and can belong to other species.

- H2O + AMP → Phosphate + Adenosine in the cytosol. 5'-Nucleotidase (EC 3.1.3.5), encoded by bih:BIP78_1623.
- Adenosine + H2O ⇌ Adenine + beta-D-Ribofuranose in the cytosol. N-Ribosyladenine Ribohydrolase (EC 3.2.2.1, 3.2.2.7), encoded by tta:Theth_1215 or gvg:HMPREF0421_21146 or gvh:HMPREF9231_0670 or gvh:HMPREF9231_1032.
- PRPP + Adenine → PPi + AMP + H+ in the cytosol. ADENPRIBOSYLTRAN-RXN (EC 2.4.2.7, 2.4.2.8), encoded by syf:Synpcc7942_2454 or gvg:HMPREF0421_20441 or gvg:HMPREF0421_20854.
- H2O + AMP ⇌ alpha-D-Ribose 5-phosphate + Adenine in the cytosol. Amp Phosphoribohydrolase (EC 3.2.2.4), encoded by prag:EKN56_03970.
- Inosine + H2O ⇌ HYXN + beta-D-Ribofuranose in the cytosol. Inosinase (EC 3.2.2.1, 3.2.2.2), encoded by tta:Theth_1215 or gvg:HMPREF0421_21146 or gvh:HMPREF9231_0670 or gvh:HMPREF9231_1032.
- PRPP + HYXN → PPi + H+ + IMP in the cytosol. Hypoxanthine Phosphoribosyltransferase (EC 2.4.2.8), encoded by gvg:HMPREF0421_20441.
- IMP + H2O ⇌ Phosphate + Inosine in the cytosol. 5'-AMP nucleotidase (EC 3.1.3.5, 3.1.3.99), encoded by bih:BIP78_1623.
- GTP + L-Aspartate + IMP → Phosphate + GDP + 2 H+ + Adenylosuccinate in the cytosol. ADENYLOSUCCINATE-SYNTHASE-RXN (EC 6.3.4.4), encoded by gvg:HMPREF0421_20055.
- Adenylosuccinate ⇌ AMP + Fumarate in the cytosol. 6-N-(1,2-dicarboxyethyl)AMP AMP-lyase (EC 4.3.2.2), encoded by gvh:HMPREF9231_0908.
- SAICAR ⇌ Fumarate + AICAR in the cytosol. 6-N-(1,2-Dicarboxyethyl)Amp Amp-Lyase (EC 4.3.2.2), encoded by gvh:HMPREF9231_0908.
- 10-Formyltetrahydrofolate + AICAR ⇌ FAICAR + Tetrahydrofolate in the cytosol. 10-Formyltetrahydrofolate:5'-phosphoribosyl-5-amino-4- (EC 2.1.2.3), encoded by gvh:HMPREF9231_0718.
- 10-Formyltetrahydrofolate + GAR ⇌ H+ + Tetrahydrofolate + N-Formyl-GAR in the cytosol. Phosphoribosylglycinamide Formyltransferase (EC 2.1.2.2), encoded by gvh:HMPREF9231_0696.
- N-Formyl-GAR + H2O + ATP + L-Glutamine → ADP + Phosphate + L-Glutamate + H+ + 5'-Phosphoribosylformylglycinamidine in the cytosol. Phosphoribosylformylglycinamidine Synthase (EC 6.3.5.3), encoded by gvg:HMPREF0421_20874.
- 5'-Phosphoribosylformylglycinamidine + ATP ⇌ AIR + ADP + Phosphate + H+ in the cytosol. Phosphoribosylformylglycinamidine Cyclo-Ligase (EC 6.3.3.1), encoded by gvh:HMPREF9231_0692 or ruk:A4V00_16220 or clt:CM240_2724 or erm:EYR00_11420.
- ATP + H2CO3 + AIR → 5-phosphoribosyl-5-carboxyaminoimidazole + ADP + Phosphate + 2 H+ in the cytosol. 5-Amino-1-(5-Phospho-D-Ribosyl)Imidazole:Carbon-Dioxide Ligase (Adp-Forming) (EC 6.3.4.18), encoded by gvg:HMPREF0421_20882.
- FAICAR → H2O + IMP in the cytosol. IMP 1,2-hydrolase (decyclizing) (EC 2.1.2.3, 3.5.4.10), encoded by gvh:HMPREF9231_0718.
- H2O + NAD + IMP ⇌ NADH + H+ + XMP in the cytosol. IMP dehydrogenase (EC 1.1.1.205), encoded by gvg:HMPREF0421_20803 or gvg:HMPREF0421_20943.
- XMP + H2O → Phosphate + Xanthosine in the cytosol. Xanthosine 5'-Phosphate Phosphohydrolase (EC 3.1.3.5), encoded by bih:BIP78_1623.
- Xanthosine + H2O ⇌ D-Ribose + XAN in the cytosol. RXN0-363 (EC 3.2.2.1, 3.2.2.8), encoded by tta:Theth_1215 or gvg:HMPREF0421_21146 or gvh:HMPREF9231_0670 or gvh:HMPREF9231_1032.
- PRPP + XAN → PPi + H+ + XMP in the cytosol. Xmp:Pyrophosphate Phosphoribosyltransferase (EC 2.4.2.22, 2.4.2.8), encoded by gvh:HMPREF9231_0433 or gvg:HMPREF0421_20441.
- ATP + NH3 + XMP → PPi + AMP + 3 H+ + GMP in the cytosol. Gmp Synthetase (EC 6.3.4.1, 6.3.5.2), encoded by gvh:HMPREF9231_0973.
- GMP + H2O ⇌ Phosphate + Guanosine in the cytosol. 5'-AMP nucleotidase (EC 3.1.3.5), encoded by bih:BIP78_1623.
- Guanosine + H2O ⇌ Guanine + beta-D-Ribofuranose in the cytosol. Guanosine ribohydrolase (EC 3.2.2.1), encoded by tta:Theth_1215 or gvg:HMPREF0421_21146 or gvh:HMPREF9231_0670 or gvh:HMPREF9231_1032.
- PRPP + Guanine → PPi + H+ + GMP in the cytosol. Diphosphate 5-Phospho-Alpha-D-Ribosyltransferase (EC 2.4.2.22, 2.4.2.7, 2.4.2.8), encoded by syf:Synpcc7942_2454 or gvh:HMPREF9231_0433 or gvg:HMPREF0421_20441 or gvg:HMPREF0421_20854.
- ATP + H+ + GMP ⇌ ADP + GDP in the cytosol. Guanylate Kinase (EC 2.7.4.8), encoded by gvg:HMPREF0421_20760.
- H2O + H+ + Guanine → NH3 + XAN in the cytosol. Guanine Deaminase (EC 3.5.4.3), encoded by rru:Rru_A0650.
- H2O + ATP + L-Glutamine + XMP → PPi + AMP + L-Glutamate + 3 H+ + GMP in the cytosol. GMP synthase (EC 6.3.5.2), encoded by gvh:HMPREF9231_0973.
- dAMP + H2O → Deoxyadenosine + Phosphate in the cytosol. 2'-Deoxyadenosine 5'-monophosphate phosphohydrolase (EC 3.1.3.5), encoded by bih:BIP78_1623.
- PPi → ATP in the cytosol. AMP polynucleotidylexotransferase (EC 2.7.7.19, 2.7.7.48, 2.7.7.6), encoded by gvh:HMPREF9231_0331 or gvh:HMPREF9231_0803 or gvg:HMPREF0421_21258 or gvg:HMPREF0421_21209.
- PPi → GTP in the cytosol. Gtp:Rna Guanylyltransferase (Dna-Directed) (EC 2.7.7.48, 2.7.7.6), encoded by gvh:HMPREF9231_0331 or gvh:HMPREF9231_0803 or gvg:HMPREF0421_21258 or gvg:HMPREF0421_21209.
- H2O + ATP → ADP + Phosphate + H+ in the cytosol. 3.6.4.9-RXN (EC 3.6.1.15, 3.6.1.3, 3.6.1.5), encoded by cben:EG339_12470 or cmq:B840_02390 or cki:Calkr_2296.
- 5-Amino-4-imidazolecarboxyamide + PRPP → AICAR + PPi + H+ in the cytosol. 1-(5'-Phosphoribosyl)-5-Amino-4-Imidazolecarboxamide:Pyrophosphate Phosphoribosyltransferase (EC 2.4.2.7), encoded by syf:Synpcc7942_2454 or gvg:HMPREF0421_20854.
- PPi → dATP in the cytosol. Deoxyadenosine 5'-Triphosphate:Dna Deoxynucleotidyltransferase (Dna-Directed) (EC 2.7.7.7), encoded by lsj:LSJ_0813c or gvg:HMPREF0421_20044 or gvg:HMPREF0421_20779 or sphd:HY78_02190 or gvg:HMPREF0421_21184 or hho:HydHO_0530 or sti:Sthe_0940 or brm:Bmur_2247 or gvh:HMPREF9231_1282 or gvh:HMPREF9231_0826 or gvh:HMPREF9231_0002 or gvh:HMPREF9231_0991 or gvg:HMPREF0421_20519.
- Phosphoenolpyruvate + H+ + dADP ⇌ Pyruvate + dATP in the cytosol. dATP:pyruvate 2-O-phosphotransferase (EC 2.7.1.40), encoded by gvg:HMPREF0421_20976.
- GDP + Phosphoenolpyruvate + H+ ⇌ Pyruvate + GTP in the cytosol. GTP:pyruvate 2-O-phosphotransferase (EC 2.7.1.40), encoded by gvg:HMPREF0421_20976.
- Phosphoenolpyruvate + H+ + dGDP ⇌ Pyruvate + dGTP in the cytosol. dATP:pyruvate O2-phosphotransferase (EC 2.7.1.40), encoded by gvg:HMPREF0421_20976.
- H2O + dGTP → PPi + 2 H+ + dGMP in the cytosol. 2'-Deoxyguanosine 5'-triphosphate diphosphohydrolase (EC 3.6.1.-, 3.6.1.19), encoded by gvh:HMPREF9231_1158 or cst:CLOST_0588 or hadh:FRZ61_49710.
- dGMP + H2O → Deoxyguanosine + Phosphate in the cytosol. 2'-Deoxyguanosine 5'-monophosphate phosphohydrolase (EC 3.1.3.5), encoded by bih:BIP78_1623.
- H2O + dGTP ⇌ Triphosphate + Deoxyguanosine + H+ in the cytosol. dGTP triphosphohydrolase (EC 3.1.5.1), encoded by gvg:HMPREF0421_20910.
- ATP + H+ + dGMP ⇌ ADP + dGDP in the cytosol. Dgmp Phosphotransferase (EC 2.7.4.12, 2.7.4.8), encoded by gvg:HMPREF0421_20760.
- GDP + trdrd ⇌ dGDP + H2O + trdox in the cytosol. 2'-Deoxyguanosine 5'-diphosphate:oxidized-thioredoxin (EC 1.17.4.1), encoded by gvg:HMPREF0421_21333 or jpo:G7058_09485 or mev:Metev_0772 or gvg:HMPREF0421_21332.
- ADP + trdrd ⇌ dADP + H2O + trdox in the cytosol. 2'-Deoxyadenosine 5'-diphosphate:oxidized-thioredoxin (EC 1.17.4.1), encoded by gvg:HMPREF0421_21333 or jpo:G7058_09485 or mev:Metev_0772 or gvg:HMPREF0421_21332.
- ATP + H+ + dAMP ⇌ ADP + dADP in the cytosol. Atp:Damp Phosphotransferase (EC 2.7.4.11, 2.7.4.3), encoded by gvg:HMPREF0421_21262.
- PPi → dGTP in the cytosol. Deoxyguanosine 5'-Triphosphate:Dna Deoxynucleotidyltransferase (Dna-Directed) (EC 2.7.7.7), encoded by lsj:LSJ_0813c or gvg:HMPREF0421_20044 or gvg:HMPREF0421_20779 or sphd:HY78_02190 or gvg:HMPREF0421_21184 or hho:HydHO_0530 or sti:Sthe_0940 or brm:Bmur_2247 or gvh:HMPREF9231_1282 or gvh:HMPREF9231_0826 or gvh:HMPREF9231_0002 or gvh:HMPREF9231_0991 or gvg:HMPREF0421_20519.
- XppppX + H2O → XTP + H+ + XMP in the cytosol. P1,P4-Bis(5'-nucleosyl)-tetraphosphate nucleotidohydrolase (EC 3.6.1.17), encoded by pas:Pars_2202.
- XTP + H2O → PPi + 2 H+ + XMP in the cytosol. XTP pyrophosphohydrolase (EC 3.6.1.-, 3.6.1.19, 3.6.1.66), encoded by gvh:HMPREF9231_1158 or cst:CLOST_0588 or hadh:FRZ61_49710.
- GppppG + H2O → GTP + H+ + GMP in the cytosol. Bis(5'-Nucleosyl)-Tetraphosphatase (Asymmetrical) (EC 3.6.1.17), encoded by pas:Pars_2202.
- ATP + GTP ⇌ AMP + 2 H+ + Guanosine 5'-triphosphate,3'-diphosphate in the cytosol. Gtp Diphosphokinase (EC 2.7.6.5), encoded by gvg:HMPREF0421_21112 or gvh:HMPREF9231_0300 or gvh:HMPREF9231_0928.
- Guanosine 5'-triphosphate,3'-diphosphate + H2O → Guanosine 3',5'-bis(diphosphate) + Phosphate + H+ in the cytosol. Guanosine-5'-Triphosphate,3'-Diphosphate Pyrophosphatase (EC 3.6.1.11, 3.6.1.40), encoded by gvg:HMPREF0421_20721.
- H2O + Guanosine 3',5'-bis(diphosphate) → PPi + GDP in the cytosol. Guanosine-3',5'-bis(diphosphate) 3'-pyrophosphohydrolase (EC 3.1.7.2), encoded by gvh:HMPREF9231_0928.
- ATP → cAMP + PPi + H+ in the cytosol. Adenylate Cyclase, Nucleus (EC 4.6.1.1), encoded by teh:GKE56_07695 or ter:Tery_3412 or arp:NIES39_A07050 or aba:Acid345_2395.
- GTP → cGMP + PPi + H+ in the cytosol. Guanylate Cyclase, Nucleus (EC 4.6.1.1, 4.6.1.2), encoded by teh:GKE56_07695 or ter:Tery_3412 or arp:NIES39_A07050 or aba:Acid345_2395.
- 5'-Phosphoribosyl-4-carboxy-5-aminoimidazole + ATP + L-Aspartate → SAICAR + ADP + Phosphate + 2 H+ in the cytosol. Phosphoribosylaminoimidazole-Succinocarboxamide Synthetase (EC 6.3.2.6), encoded by gvh:HMPREF9231_0695.
- dITP + H2O → dIMP + PPi + 2 H+ in the cytosol. 2'-Deoxyinosine-5'-triphosphate pyrophosphohydrolase (EC 3.6.1.-, 3.6.1.19), encoded by gvh:HMPREF9231_1158 or cst:CLOST_0588 or hadh:FRZ61_49710.
- H2O + GTP → PPi + 2 H+ + GMP in the cytosol. GTP diphosphohydrolase (diphosphate-forming) (EC 3.6.1.19, 3.6.1.8), encoded by gvh:HMPREF9231_1158 or cst:CLOST_0588 or hadh:FRZ61_49710.
- ITP + H2O → PPi + 2 H+ + IMP in the cytosol. Inosine 5'-triphosphate pyrophosphohydrolase (EC 3.6.1.-, 3.6.1.19, 3.6.1.8), encoded by gvh:HMPREF9231_1158 or cst:CLOST_0588 or hadh:FRZ61_49710.
- APS + ATP → Sulfate + H+ + AppppA in the cytosol. APS:ATP adenylyltransferase (EC 2.7.7.53), encoded by mmal:CKJ54_13250.
- AppppA + H2O ⇌ ATP + AMP + H+ in the cytosol. P1,P4-Bis(5'-Adenosyl)-Tetraphosphate Adenylohydrolase (EC 3.6.1.17, 3.6.1.61), encoded by pas:Pars_2202.
- ATP + ADP → Phosphate + H+ + AppppA in the cytosol. ADP:ATP adenylyltransferase (EC 2.7.7.53), encoded by mmal:CKJ54_13250.
- PPi + APS → ATP + Sulfate in the cytosol. Sulfate Adenylyltransferase (EC 2.7.7.4), encoded by aol:S58_11700 or gak:X907_0578 or abq:ABAZ39_06030 or rpe:RPE_1761.
- ATP + APS ⇌ 3-phosphoadenylylsulfate + ADP + H+ in the cytosol. Adenylylsulfate Kinase (EC 2.7.1.25), encoded by aol:S58_11700 or gak:X907_0578 or abq:ABAZ39_06030 or rpe:RPE_1761.
- Phosphate → GDP in the cytosol. Polyribonucleotide:Phosphate Guanylyltransferase (EC 2.7.7.8), encoded by gvg:HMPREF0421_20335.
- Phosphate → ADP in the cytosol. Polyribonucleotide:Phosphate Adenylyltransferase (EC 2.7.7.8), encoded by gvg:HMPREF0421_20335.
- 5'-Phosphoribosyl-4-carboxy-5-aminoimidazole → 5-phosphoribosyl-5-carboxyaminoimidazole + H+ in the cytosol. 5-carboxyamino-1-(5-phospho-D-ribosyl)imidazole carboxymutase (EC 5.4.99.18), encoded by gvg:HMPREF0421_20883.
- ATP + AMP + H+ ⇌ 2 ADP in the cytosol. Adenylokinase (EC 2.7.4.3), encoded by gvg:HMPREF0421_21262.
- H2O + L-Glutamine + PRPP → PPi + L-Glutamate + H+ + 5-Phosphoribosylamine in the cytosol. Glutamine Ribosylpyrophosphate 5-Phosphate Amidotransferase (EC 2.4.2.14), encoded by gvg:HMPREF0421_20875.
- 5-Phosphoribosylamine + ATP + Glycine → GAR + ADP + Phosphate + H+ in the cytosol. Phosphoribosylglycinamide Synthetase (EC 6.3.4.13), encoded by gvg:HMPREF0421_20877.